One subsystem of AGORA2 Barnesiella intestinihominis YIT 11860, a genome-scale metabolic model of Barnesiella intestinihominis YIT 11860, version 2.01: 9 reactions and 6 genes.

1. dCMP deaminase irreversible
   dCMP + H2O + H+ -> dUMP + Ammonium  (cytosol)
   Genes: g.27473.CDS.1427

2. 5-Nucleotidase (dUMP), EC 3.1.3.5, 3.1.3.89
   dUMP + H2O -> Deoxyuridine + phosphate  (cytosol)
   Genes: (g.27473.CDS.1945 or g.27473.CDS.2875) or g.27473.CDS.2843
   Rhea 29358; KEGG R02102; MetaNetX MNXR102028

3. DUTP Diphosphatase, EC 3.6.1.-, 3.6.1.23, 3.6.1.9
   dUTP + H2O -> dUMP + H+ + Diphosphate  (cytosol)
   Genes: g.27473.CDS.2025
   Rhea 10251; KEGG R02100; MetaNetX MNXR97822

4. 5-Nucleotidase (UMP), EC 3.1.3.5
   H2O + UMP -> phosphate + Uridine  (cytosol)
   Genes: g.27473.CDS.1945 or g.27473.CDS.2875
   Rhea 29362; KEGG R00963; MetaNetX MNXR102032

5. 5-Nucleotidase (dCMP), EC 3.1.3.5, 3.1.3.89
   dCMP + H2O -> Deoxycytidine + phosphate  (cytosol)
   Genes: g.27473.CDS.1945 or g.27473.CDS.2875
   Rhea 29366; KEGG R01664; MetaNetX MNXR102033

6. Deoxycytidine Deaminase, EC 3.5.4.5
   Deoxycytidine + H2O + H+ -> Deoxyuridine + Ammonium  (cytosol)
   Genes: g.27473.CDS.444
   Rhea 13436; KEGG R02485; MetaNetX MNXR97207

7. 5-Nucleotidase (CMP), EC 3.1.3.5, 3.1.3.91
   CMP + H2O -> Cytidine + phosphate  (cytosol)
   Genes: g.27473.CDS.1945 or g.27473.CDS.2875
   Rhea 29370; KEGG R00511; MetaNetX MNXR102034

8. Cytidine Deaminase, EC 3.5.4.5
   Cytidine + H2O + H+ -> Ammonium + Uridine  (cytosol)
   Genes: g.27473.CDS.444
   Rhea 16072; KEGG R01878; MetaNetX MNXR97039

9. 5-Nucleotidase (dTMP), EC 3.1.3.35, 3.1.3.5, 3.1.3.89
   dTMP + H2O -> phosphate + Thymidine  (cytosol)
   Genes: g.27473.CDS.1945 or g.27473.CDS.2875
   Rhea 11083; KEGG R01569; MetaNetX MNXR102035

Subsystem: Pyrimidine catabolism